arsenic detoxification (mammals) in an organism or community that the file does not name
Subsystem of filtered-Reactions.tbl (DriesClose/Validation-PaRMMoSaHN), a genome-scale metabolic model of an organism or community that the file does not name. It holds 11 reactions and 2 genes.

1. Adenosine:phosphate alpha-D-ribosyltransferase (rxn01138_c0), EC 2.4.2.1
   Phosphate + Adenosine <-> Adenine + Ribose 1-phosphate  (cytosol)
   Genes: KDHFCO_08290

2. Deoxyadenosine:orthophosphate ribosyltransferase (rxn01859_c0), EC 2.4.2.1
   Phosphate + Deoxyadenosine <-> Adenine + deoxyribose-1-phosphate  (cytosol)
   Genes: KDHFCO_08290

3. Deoxyguanosine:orthophosphate ribosyltransferase (rxn01446_c0), EC 2.4.2.2, 2.4.2.4
   Phosphate + Deoxyguanosine <-> Guanine + deoxyribose-1-phosphate  (cytosol)
   Genes: KDHFCO_05560 or KDHFCO_08290

4. guanosine:phosphate alpha-D-ribosyltransferase (rxn01548_c0), EC 2.4.2.1
   Phosphate + Guanosine <-> Ribose 1-phosphate + Guanine  (cytosol)
   Genes: KDHFCO_08290

5. inosine:phosphate alpha-D-ribosyltransferase (rxn01358_c0), EC 2.4.2.1
   Phosphate + Inosine <-> Ribose 1-phosphate + HYXN  (cytosol)
   Genes: KDHFCO_08290

6. Deoxyinosine:orthophosphate ribosyltransferase (rxn01985_c0), EC 2.4.2.2, 2.4.2.4
   Phosphate + Deoxyinosine <-> HYXN + deoxyribose-1-phosphate  (cytosol)
   Genes: KDHFCO_05560 or KDHFCO_08290

7. deoxyuridine:orthophosphate 2-deoxy-D-ribosyltransferase (rxn01799_c0), EC 2.4.2.2, 2.4.2.4
   Phosphate + Deoxyuridine <-> Uracil + deoxyribose-1-phosphate  (cytosol)
   Genes: KDHFCO_05560 or KDHFCO_08290

8. purine-nucleoside:phosphate ribosyltransferase (rxn01684_c0), EC 2.4.2.1
   Phosphate + Nebularine <-> Ribose 1-phosphate + Purine  (cytosol)
   Genes: KDHFCO_08290

9. N-Ribosylnicotinamide:orthophosphate ribosyltransferase (rxn01646_c0), EC 2.4.2.1
   Phosphate + N-Ribosylnicotinamide -> H+ + Ribose 1-phosphate + Nicotinamide  (cytosol)
   Genes: KDHFCO_08290

10. Nicotinate D-ribonucleoside:orthophosphate ribosyltransferase (rxn01647_c0), EC 2.4.2.1
   Phosphate + Nicotinate D-ribonucleoside -> H+ + Ribose 1-phosphate + Niacin  (cytosol)
   Genes: KDHFCO_08290

11. Xanthosine:orthophosphate ribosyltransferase (rxn01649_c0), EC 2.4.2.1
   Phosphate + Xanthosine -> Ribose 1-phosphate + XAN  (cytosol)
   Genes: KDHFCO_08290